lane821s003037_bin.1.p (franciscozorrilla/soil_auxo): Alanine and Aspartate Metabolism
Organism: an organism or community that the file does not name
10 reactions and 12 genes.
The model file names no subsystems; reactions are grouped by the subsystem or pathway that their identifiers have in BiGG, VMH, KEGG or MetaCyc, so a group may be only a fragment of its pathway.

- L-Alanine <=> D-Alanine in the cytosol. Alanine racemase (EC 5.1.1.1), encoded by NODE_6_length_462789_cov_481_923985_346.
- D-Alanine + FAD + H2O => FADH2 + Ammonium + Pyruvate in the cytosol. D-Amino acid dehydrogenase (EC 1.4.99.1), encoded by NODE_2_length_962500_cov_392_944543_597.
- 2-Oxoglutarate + L-Alanine <=> L-Glutamate + Pyruvate in the cytosol. L-alanine transaminase (EC 2.6.1.2), encoded by NODE_1_length_1559792_cov_424_645268_791 or NODE_1_length_1559792_cov_424_645268_833 or NODE_2_length_962500_cov_392_944543_204.
- 2-Oxoglutarate + L-Aspartate <=> L-Glutamate + Oxaloacetate in the cytosol. Aspartate transaminase (EC 2.6.1.1), encoded by NODE_13_length_225147_cov_503_054179_49 or NODE_2_length_962500_cov_392_944543_591 or NODE_4_length_526974_cov_500_803045_256 or NODE_6_length_462789_cov_481_923985_272.
- L-Alanine + Oxaloacetate <=> L-Aspartate + Pyruvate in the cytosol. E L-alanine-alpha-keto acid aminotransferase (EC 2.6.1.12), encoded by NODE_2_length_962500_cov_392_944543_591.
- L-Aspartate + ATP + L-Glutamine + H2O => AMP + L-Asparagine + L-Glutamate + H+ + Diphosphate in the cytosol. Asparagine synthase (glutamine-hydrolysing) (EC 6.3.5.4), encoded by NODE_4_length_526974_cov_500_803045_146.
- L-Asparagine + H2O => L-Aspartate + Ammonium in the cytosol. L-asparaginase (EC 3.5.1.1, 3.5.1.38, 3.5.5.4), encoded by NODE_5_length_507055_cov_421_790113_100.
- L-Aspartate + ATP + Ammonium => AMP + L-Asparagine + H+ + Diphosphate in the cytosol. Asparagine synthetase (EC 6.3.1.1, 6.3.5.4), encoded by NODE_5_length_507055_cov_421_790113_100.
- L-Aspartate => Fumarate + Ammonium in the cytosol. L-aspartase (EC 4.3.1.1), encoded by NODE_2_length_962500_cov_392_944543_11.
- L-Asparagine + H2O => L-Aspartate + Ammonium in the periplasm. L-asparaginase (EC 3.5.1.1, 3.5.1.38, 3.5.5.4), encoded by NODE_5_length_507055_cov_421_790113_100.